One subsystem of 394935.39 (emmamglass/ProbioticsAndWomensHealth), a genome-scale metabolic model of Chromobacterium haemolyticum: 8 reactions and 1 gene.
The model file names no subsystems; reactions are grouped by the subsystem or pathway that their identifiers have in BiGG, VMH, KEGG or MetaCyc, so a group may be only a fragment of its pathway.
Identifiers like pcaf:DSC91_007649 are KEGG genes, often of other species, which seem to stand in for this genome's matching genes.

1. rxn07760, EC 1.13.12.-
   1-Methylxanthine + NADPH + O2 + H+ => H2O + NADP + Formaldehyde + XAN  (cytosol)
   Genes: pcaf:DSC91_007649

2. rxn07746, EC 1.13.12.-
   Caffeine + NADPH + O2 + H+ => Theobromine + H2O + NADP + Formaldehyde  (cytosol)
   Genes: pcaf:DSC91_007649

3. rxn07763, EC 1.13.12.-
   Theophylline + NADH + O2 + H+ => 3-Methylxanthine + H2O + NAD + Formaldehyde  (cytosol)
   Genes: pcaf:DSC91_007649

4. rxn07745, EC 1.13.12.-, 1.14.13.178
   NADH + O2 + H+ + Caffeine => H2O + NAD + Formaldehyde + Theobromine  (cytosol)
   Genes: pcaf:DSC91_007649

5. rxn07764, EC 1.13.12.-
   NADPH + O2 + H+ + Theophylline => H2O + NADP + Formaldehyde + 3-Methylxanthine  (cytosol)
   Genes: pcaf:DSC91_007649

6. rxn07747, EC 1.13.12.-
   Paraxanthine + NADH + O2 + H+ => 7-Methylxanthine + H2O + NAD + Formaldehyde  (cytosol)
   Genes: pcaf:DSC91_007649

7. rxn07759, EC 1.13.12.-
   NADH + O2 + H+ + 1-Methylxanthine => H2O + NAD + Formaldehyde + XAN  (cytosol)
   Genes: pcaf:DSC91_007649

8. rxn07748, EC 1.13.12.-
   NADPH + O2 + H+ + Paraxanthine => H2O + NADP + Formaldehyde + 7-Methylxanthine  (cytosol)
   Genes: pcaf:DSC91_007649

Subsystem: Caffeine metabolism